One subsystem of KBase model GCF_000012425.1, a genome-scale metabolic model of Dechloromonas aromatica RCB: 3 reactions and 4 genes.
The model file names no subsystems; reactions are grouped by the subsystem or pathway that their identifiers have in BiGG, VMH, KEGG or MetaCyc, so a group may be only a fragment of its pathway.

reaction | equation | compartment | EC | gene rule | PMID
ATP:glycerol 3-phosphotransferase | ATP + Glycerol <=> ADP + H+ + Glycerol-3-phosphate | cytosol | 2.7.1.30 | DARO_RS09900 | -
Glycerol:NAD+ oxidoreductase | NAD + Glycerol <=> NADH + H+ + D-Glyceraldehyde | cytosol | 1.1.1.-, 1.1.1.1, 1.1.1.21 | DARO_RS07005 | -
D-Glyceraldehyde:NAD+ oxidoreductase | H2O + NAD + D-Glyceraldehyde => NADH + 2 H+ + Glycerate | cytosol | 1.2.1.3 | DARO_RS05245 and DARO_RS03485 | -

Subsystem: Glycerolipid metabolism